A KEGG organism pathway
Organism: Peribacillus sp. S4 (Prokaryotes > Bacteria > Bacilli > Peribacillus)
The steps and any description are KEGG's general ones. This genome's genes are matched to them by orthology.
Only part of this genome's gene assignments is listed here.

## Reactions
- Chorismate <=> Isochorismate (R01717, EC 5.4.4.2). Catalysed by menaquinone-specific isochorismate synthase: ACJ9PY_23895.

The pathway described above: Biosynthesis of siderophore group nonribosomal peptides - Peribacillus sp. S4
KEGG pathway pers01053
Class: Metabolism > Metabolism of terpenoids and polyketides
